AGORA2 Helicobacter pylori GAM119Bi: Terpenoid backbone biosynthesis
Organism: Helicobacter pylori GAM119Bi
14 reactions and 10 genes.
Reactions are grouped by the subsystem they have in other AGORA2 strains.

1. 1-deoxy-D-xylulose 5-phosphate synthase (DXPS), EC 4.1.3.37
   Glyceraldehyde 3-phosphate + H+ + Pyruvate → CO2 + 1-deoxy-D-xylulose 5-phosphate  (cytoplasm)
   Genes: 1159028.3.1301.peg

2. 1-deoxy-D-xylulose reductoisomerase, reversible (DXPRIr), EC 1.1.1.267
   1-deoxy-D-xylulose 5-phosphate + H+ + NADPH ⇌ 2-C-methyl-D-erythritol 4-phosphate + NADP+  (cytoplasm)
   Genes: HMPREF1400_RS03075 or WP_001936469.1

3. 2-C-methyl-D-erythritol 4-phosphate cytidylyltransferase (MEPCT), EC 2.7.7.60
   2-C-methyl-D-erythritol 4-phosphate + CTP + H+ → 4-(cytidine 5-diphospho)-2-C-methyl-D-erythritol + Diphosphate  (cytoplasm)
   Genes: HMPREF1400_RS05885

4. 4-(cytidine 5-diphospho)-2-C-methyl-D-erythritol kinase (CDPMEK), EC 2.7.1.148
   4-(cytidine 5-diphospho)-2-C-methyl-D-erythritol + ATP → 2-phospho-4-(cytidine 5-diphospho)-2-C-methyl-D-erythritol + ADP + H+  (cytoplasm)
   Genes: HMPREF1400_RS04075

5. 2-C-methyl-D-erythritol 2,4-cyclodiphosphate synthase (MECDPS), EC 4.6.1.12
   2-phospho-4-(cytidine 5-diphospho)-2-C-methyl-D-erythritol → 2-C-methyl-D-erythritol 2,4-cyclodiphosphate + CMP  (cytoplasm)
   Genes: HMPREF1400_RS05885

6. 2C-methyl-D-erythritol 2,4 cyclodiphosphate dehydratase (MECDPDH2), EC 1.17.7.1
   2-C-methyl-D-erythritol 2,4-cyclodiphosphate + NADH → 1-hydroxy-2-methyl-2-(E)-butenyl 4-diphosphate + H2O + NAD+  (cytoplasm)
   Genes: HMPREF1400_RS06995

7. 1-hydroxy-2-methyl-2-(E)-butenyl 4-diphosphate reductase (dmpp) (DMPPS), EC 1.17.1.2
   1-hydroxy-2-methyl-2-(E)-butenyl 4-diphosphate + H+ + NADH → Dimethylallyl diphosphate + H2O + NAD+  (cytoplasm)
   Genes: HMPREF1400_RS05470 or WP_000403563.1

8. 4-hydroxy-3-methylbut-2-enyl diphosphate reductase (NADP), reversible (DMPPS2r), EC 1.17.1.2
   1-hydroxy-2-methyl-2-(E)-butenyl 4-diphosphate + H+ + NADPH ⇌ Dimethylallyl diphosphate + H2O + NADP+  (cytoplasm)
   Genes: WP_000403563.1 or HMPREF1400_RS05470

9. dimethylallyl-diphosphate:leachianone-G 2-dimethylallyltransferase (LCNGDMAT)
   Dimethylallyl diphosphate + Leachianone G ⇌ Diphosphate + Sophoraflavanone G  (cytoplasm)
   Genes: HMPREF1400_RS05640 or WP_025453465.1

10. 1-hydroxy-2-methyl-2-(E)-butenyl 4-diphosphate reductase (ipdp) (IPDPS), EC 1.17.1.2
   1-hydroxy-2-methyl-2-(E)-butenyl 4-diphosphate + H+ + NADH → H2O + Isopentenyl diphosphate + NAD+  (cytoplasm)
   Genes: WP_000403563.1 or HMPREF1400_RS05470

11. all-trans-Heptaprenyltransferase (HETT), EC 2.5.1.90
   all-trans-Heptaprenyl diphosphate + Isopentenyl diphosphate → all-trans-Octaprenyl diphosphate + Diphosphate  (cytoplasm)

12. trans-hexaprenyltranstransferase (HEXTT), EC 2.5.1.30
   all-trans-Hexaprenyl diphosphate + Isopentenyl diphosphate → all-trans-Heptaprenyl diphosphate + Diphosphate  (cytoplasm)

13. Hexaprenyl-pyrophosphate-synthase (IPFPHS), EC 2.5.1.83
   Farnesyl diphosphate + 3 Isopentenyl diphosphate → all-trans-Hexaprenyl diphosphate + 3 Diphosphate  (cytoplasm)

14. isopentenyl-diphosphateNAD(P)+ oxidoreductase (IPDPS2), EC 1.17.1.2
   1-hydroxy-2-methyl-2-(E)-butenyl 4-diphosphate + H+ + NADPH → H2O + Isopentenyl diphosphate + NADP+  (cytoplasm)
   Genes: HMPREF1400_RS05470 or WP_000403563.1